Leukotriene metabolism in Homo sapiens (part 1 of 2)
Subsystem of blankName (saracardoso/Metabolic_Models), a genome-scale metabolic model of Homo sapiens. It holds 169 reactions and 205 genes.

1. MAR01084, EC 2.3.2.2
   H+ + leukotriene C4 → 5-L-gamma-glutamyl + LTD4  (extracellular)
   Genes: GGT5 or GGT1 or GGTLC2 or GGT7 or GGT2P or GGTLC1 or GGT6
   Evidence: PMID 6122208
   MetaNetX MNXR113275 Closed in the default model.

2. MAR01085, EC 3.4.13.19
   H2O + LTD4 → glycine + leukotriene E4  (extracellular)
   Genes: DPEP1 or DPEP3 or DPEP2
   Evidence: PMID 3563417, 6293969
   KEGG R05055; MetaNetX MNXR109294 Closed in the default model.

3. MAR01088, EC 2.3.1.-
   CoA + H+ + N-acetyl-LTE4 ⇌ acetyl-CoA + leukotriene E4  (cytosol)
   Genes: ZDHHC6 or HHAT or LPCAT2 or NAT14 or SH3GLB1 or ZDHHC8 or PNPLA3 or NAA10 or PORCN or ZDHHC15 or PLA2G15 or ZDHHC2 or YKT6 or NAT9 or NAA40 or LPCAT3 or NAA50 or NAA60 or LPGAT1 or MBOAT7 or PLAAT2 or NAT10 or ZDHHC4 or ESCO1 or MBOAT2 or NAT8 or LIPT1 or LPCAT1 or ZDHHC7 or ZDHHC5 or ZDHHC1 or ZDHHC12 or ZDHHC3 or ZDHHC19 or NAT16 or ZDHHC16 or ESCO2 or MBOAT1 or LCLAT1 or NAA20 or ZDHHC24 or ZDHHC14 or ZDHHC21 or LPCAT4 or ZDHHC13 or ZDHHC22 or MBOAT4 or ZDHHC20 or DGAT2L6 or ZDHHC23 or SATL1 or ZDHHC17 or ZDHHC9 or ZDHHC11 or GLYATL3 or ZDHHC18 or ZDHHC11B or NAA80
   Evidence: PMID 9870464, 9755286, 10833489, 9526099
   MetaNetX MNXR103657

4. MAR01087
   H+ + leukotriene E4 → 11-trans-LTE4  (cytosol)

5. MAR01091, EC 2.3.1.-
   CoA + H+ + N-acetyl-LTE4 ⇌ acetyl-CoA + leukotriene E4  (nucleus)
   Genes: ZDHHC6 or HHAT or LPCAT2 or NAT14 or SH3GLB1 or ZDHHC8 or PNPLA3 or NAA10 or PORCN or ZDHHC15 or PLA2G15 or ZDHHC2 or YKT6 or NAT9 or NAA40 or LPCAT3 or NAA50 or NAA60 or LPGAT1 or MBOAT7 or PLAAT2 or NAT10 or ZDHHC4 or ESCO1 or MBOAT2 or NAT8 or LIPT1 or LPCAT1 or ZDHHC7 or ZDHHC5 or ZDHHC1 or ZDHHC12 or ZDHHC3 or ZDHHC19 or NAT16 or ZDHHC16 or ESCO2 or MBOAT1 or LCLAT1 or NAA20 or ZDHHC24 or ZDHHC14 or ZDHHC21 or LPCAT4 or ZDHHC13 or ZDHHC22 or MBOAT4 or ZDHHC20 or DGAT2L6 or ZDHHC23 or SATL1 or ZDHHC17 or ZDHHC9 or ZDHHC11 or GLYATL3 or ZDHHC18 or ZDHHC11B or NAA80
   Evidence: PMID 9870464, 9755286, 10833489, 9526099
   MetaNetX MNXR103657

6. MAR01093, EC 1.13.11.31, 1.13.11.34
   5,6-epoxytetraene + H2O + NADP+ → H+ + leukotriene A4 + NADPH + O2  (cytosol)
   Genes: ALOX5 or ALOX12
   Evidence: PMID 10224163, 9870464, 11323741
   MetaNetX MNXR103781 Closed in the default model.

7. MAR01080, EC 3.3.2.6, 3.4.11.6
   H2O + leukotriene A4 → leukotriene B4  (cytosol)
   Genes: LTA4H or RNPEP
   Evidence: PMID 6490615, 2995393
   Rhea 22325, 22324; KEGG R03057; MetaNetX MNXR107919

8. MAR01100, EC 1.1.1.184
   leukotriene B4 + NAD+ → 12-keto-LTB4 + H+ + NADH  (cytosol)
   Genes: DHRS4 or CBR1 or CBR3
   Evidence: PMID 9862787, 11368003, 9799565
   KEGG R03863; MetaNetX MNXR103764, MNXR108484

9. MAR01107, EC 1.14.13.30
   12-keto-LTB4 + H+ + NADPH + O2 → 12-oxo-20-hydroxy-LTB4 + H2O + NADP+  (cytosol)
   Genes: CYP4F11 or CYP4F22 or CYP4F2 or CYP4F8 or CYP4F3
   Evidence: PMID 9799565, 9862787, 11368003
   MetaNetX MNXR103772

10. MAR01109, EC 1.14.13.30
   12-oxo-20-hydroxy-LTB4 + H+ + NADPH + O2 → 12-oxo-20-dihydroxy-LTB4 + H2O + NADP+  (cytosol)
   Genes: CYP4F11 or CYP4F22 or CYP4F2 or CYP4F8 or CYP4F3
   Evidence: PMID 9799565, 9862787, 11368003
   MetaNetX MNXR103773

11. MAR01111, EC 1.14.13.30
   12-oxo-20-dihydroxy-LTB4 + H+ + NADPH + O2 → 12-oxo-20-trihydroxy-LTB4 + H2O + NADP+  (cytosol)
   Genes: CYP4F11 or CYP4F22 or CYP4F2 or CYP4F8 or CYP4F3
   Evidence: PMID 9799565, 9862787, 11368003
   MetaNetX MNXR103774

12. MAR01114
   12-oxo-20-carboxy-LTB4 + H+ + H2O ⇌ 12-oxo-20-trihydroxy-LTB4  (cytosol)
   Evidence: PMID 9799565, 9862787, 11368003
   MetaNetX MNXR103776

13. MAR01113
   12,20-dioxo-LTB4 + H2O ⇌ 12-oxo-20-dihydroxy-LTB4  (cytosol)
   Evidence: PMID 9799565, 9862787, 11368003
   MetaNetX MNXR103775

14. MAR01119, EC 2.5.1.18
   12-keto-LTB4 + GSH ⇌ 12-oxo-c-LTB3  (cytosol)
   Genes: MGST1 or GSTO2 or GSTP1 or MGST2 or GSTT2 or GSTZ1 or GSTT2B or GSTM1 or GSTM5 or GSTM3 or MGST3 or PTGES or GSTO1 or HPGDS or GSTM4 or GSTA4 or GSTA3 or GSTA5 or GSTK1 or GSTM2 or GSTA1 or GSTA2
   Evidence: PMID 8244977
   MetaNetX MNXR103551

15. MAR01123, EC 1.1.1.184
   10,11-dihydro-12R-hydroxy-LTC4 + NADP+ ⇌ 12-oxo-c-LTB3 + H+ + NADPH  (cytosol)
   Genes: DHRS4 or CBR1 or CBR3
   Evidence: PMID 8244977
   MetaNetX MNXR103552

16. MAR01228, EC 1.3.1.-
   12-keto-LTB4 + H+ + NADH → 10,11-dihydro-12-oxo-LTB4 + NAD+  (cytosol)
   Genes: PTGR1 or HSD17B12 or TECRL
   Evidence: PMID 9862787, 8244977
   MetaNetX MNXR103897

17. MAR01231, EC 1.1.1.184
   10,11-dihydro-12-oxo-LTB4 + H+ + NADPH → 10,11-dihydro-LTB4 + NADP+  (cytosol)
   Genes: DHRS4 or CBR1 or CBR3
   Evidence: PMID 9862787, 8244977
   MetaNetX MNXR103900 Closed in the default model.

18. MAR01234, EC 1.14.13.30
   10,11-dihydro-LTB4 + H+ + NADPH + O2 → 20-OH-10,11-dihydro-LTB4 + H2O + NADP+  (cytosol)
   Genes: CYP4F11 or CYP4F22 or CYP4F2 or CYP4F8 or CYP4F3
   Evidence: PMID 9862787, 8244977
   MetaNetX MNXR103902 Closed in the default model.

19. MAR01236, EC 1.14.13.30
   20-OH-10,11-dihydro-LTB4 + H+ + NADPH + O2 → 10,11-dihydro-20-dihydroxy-LTB4 + H2O + NADP+  (cytosol)
   Genes: CYP4F11 or CYP4F22 or CYP4F2 or CYP4F8 or CYP4F3
   Evidence: PMID 9862787, 8244977
   MetaNetX MNXR103904

20. MAR01238, EC 1.14.13.30
   10,11-dihydro-20-dihydroxy-LTB4 + H+ + NADPH + O2 → 10,11-dihydro-20-trihydroxy-LTB4 + H2O + NADP+  (cytosol)
   Genes: CYP4F11 or CYP4F22 or CYP4F2 or CYP4F8 or CYP4F3
   Evidence: PMID 9862787, 8244977
   MetaNetX MNXR103903

21. MAR01241
   10,11-dihydro-20-trihydroxy-LTB4 ⇌ 20-COOH-10,11-dihydro-LTB4 + H+ + H2O  (cytosol)
   MetaNetX MNXR103905

22. MAR01244, EC 1.1.1.184
   20-COOH-10,11-dihydro-LTB4 + NADP+ → 20-COOH-LTB4 + H+ + NADPH  (cytosol)
   Genes: DHRS4 or CBR1 or CBR3
   Evidence: PMID 9862787, 8847485
   MetaNetX MNXR103987 Closed in the default model.

23. MAR01132, EC 1.2.1.3
   20-COOH-LTB4 + 2 H+ + NADH → 20-oxo-LTB4 + H2O + NAD+  (cytosol)
   Genes: ALDH3A2 or ALDH2 or ALDH1B1 or ALDH9A1 or ALDH7A1
   Evidence: PMID 9799565, 9862787, 11368003
   MetaNetX MNXR103766 Closed in the default model.

24. MAR01248, EC 6.2.1.3
   20-COOH-LTB4 + ATP + CoA → 20-CoA-20-oxo-LTB4 + AMP + PPi  (cytosol)
   Genes: ACSL4 or ACSBG1 or ACSL3 or ACSBG2 or SLC27A2 or ACSL1 or ACSL6 or ACSL5 or MEIKIN
   Evidence: PMID 9784915
   MetaNetX MNXR103965 Closed in the default model.

25. MAR01280, EC 1.1.1.184
   10,11-dihydro-12-epi-LTB4 + NADP+ ⇌ 10,11-dihydro-12-oxo-LTB4 + H+ + NADPH  (cytosol)
   Genes: DHRS4 or CBR1 or CBR3

26. MAR01126, EC 1.14.13.30
   H+ + leukotriene B4 + NADPH + O2 → 20-OH-LTB4 + H2O + NADP+  (cytosol)
   Genes: CYP4F11 or CYP4F22 or CYP4F2 or CYP4F8 or CYP4F3
   KEGG R03866; MetaNetX MNXR108486

27. MAR01129, EC 1.1.1.1
   20-OH-LTB4 + NAD+ → 20-oxo-LTB4 + H+ + NADH  (cytosol)
   Genes: ADHFE1 or ADH6 or ADH1A or ADH7 or ADH1B or ADH5 or ADH4 or ADH1C
   Evidence: PMID 9862787, 11368003, 9799565
   MetaNetX MNXR103765 Closed in the default model.

28. MAR01137, EC 1.14.13.30
   20-OH-LTB4 + H+ + NADPH + O2 → 20-dihydroxy-LTB4 + H2O + NADP+  (cytosol)
   Genes: CYP4F11 or CYP4F22 or CYP4F2 or CYP4F8 or CYP4F3
   Evidence: PMID 9799565, 9862787, 11368003
   KEGG R03866; MetaNetX MNXR103768

29. MAR01139, EC 1.14.13.30
   20-dihydroxy-LTB4 + H+ + NADPH + O2 → 20-trihydroxy-LTB4 + H2O + NADP+  (cytosol)
   Genes: CYP4F11 or CYP4F22 or CYP4F2 or CYP4F8 or CYP4F3
   Evidence: PMID 9799565, 9862787, 11368003
   MetaNetX MNXR103769

30. MAR01081, EC 4.4.1.20
   GSH + leukotriene A4 → leukotriene C4  (cytosol)
   Genes: LTC4S
   Evidence: PMID 8052639, 7937884
   Rhea 17619, 17617; KEGG R03059; MetaNetX MNXR101248

31. MAR04796, EC 2.3.2.2
   H2O + leukotriene C4 → glutamate + LTD4  (cytosol)
   Genes: GGT5 or GGT1 or GGTLC2 or GGT7 or GGT2P or GGT6 or GGTLC3
   Evidence: PMID 1968061
   KEGG R09875; MetaNetX MNXR100134, MNXR108487 Closed in the default model.

32. MAR01092
   H2O + leukotriene A4 → 12-epi-LTB4  (cytosol)

33. MAR01096, EC 1.13.11.31, 1.13.11.34
   H+ + leukotriene A4 + NADPH + O2 → 5,6-epoxytetraene + H2O + NADP+  (nucleus)
   Genes: ALOX5 or ALOX12
   Evidence: PMID 10224163, 9870464, 11323741
   MetaNetX MNXR103781 Closed in the default model.

34. MAR01098, EC 1.1.1.-
   13,14-dihydro-15-oxo-lipoxin A4 + NADP+ ⇌ 15-oxo-lipoxin A4 + H+ + NADPH  (cytosol)
   Genes: HSD17B14 or HSD3B7 or DHRS2 or HTATIP2 or RDH10 or MDH1B or RDH12 or CBR4 or CTBP1 or RDH13 or BDH2 or HSD11B1L or SDR9C7 or SDR16C5 or HSD11B2 or SDR42E2 or SDR42E1 or WWOX or AKR1C1 or ADH5 or AKR1B10 or HSD17B11 or AKR1C4 or HSD17B8 or AKR1B15 or RDH14
   Evidence: PMID 10837478
   MetaNetX MNXR103587

35. MAR01097, EC 1.1.1.141
   15-oxo-lipoxin A4 + H+ + NADH ⇌ lipoxin A4 + NAD+  (cytosol)
   Genes: HPGD

36. MAR01099, EC 1.1.1.141
   13,14-dihydro-15-oxo-lipoxin A4 + H+ + NADPH ⇌ 13,14-dihydro-lipoxin A4 + NADP+  (cytosol)
   Genes: HPGD

37. MAR01101, EC 1.1.1.184
   leukotriene B4 + NAD+ → 12-keto-LTB4 + H+ + NADH  (mitochondria)
   Genes: DHRS4 or CBR1 or CBR3
   Evidence: PMID 9862787, 11368003, 9799565
   KEGG R03863; MetaNetX MNXR103764, MNXR108484 Closed in the default model.

38. MAR01120, EC 2.5.1.18
   12-keto-LTB4 + GSH ⇌ 12-oxo-c-LTB3  (mitochondria)
   Genes: MGST1 or GSTO2 or GSTP1 or MGST2 or GSTT2 or GSTZ1 or GSTT2B or GSTM1 or GSTM5 or GSTM3 or MGST3 or PTGES or GSTO1 or HPGDS or GSTM4 or GSTA4 or GSTA3 or GSTA5 or GSTK1 or GSTM2 or GSTA1 or GSTA2
   Evidence: PMID 8244977
   MetaNetX MNXR103551

39. MAR01124, EC 1.1.1.184
   10,11-dihydro-12R-hydroxy-LTC4 + NADP+ ⇌ 12-oxo-c-LTB3 + H+ + NADPH  (mitochondria)
   Genes: DHRS4 or CBR1 or CBR3
   Evidence: PMID 8244977
   MetaNetX MNXR103552

40. MAR01229, EC 1.3.1.-
   12-keto-LTB4 + H+ + NADH → 10,11-dihydro-12-oxo-LTB4 + NAD+  (mitochondria)
   Genes: PTGR1 or HSD17B12 or TECRL
   Evidence: PMID 9862787, 8244977
   MetaNetX MNXR103898

41. MAR01232, EC 1.1.1.184
   10,11-dihydro-12-oxo-LTB4 + H+ + NADPH → 10,11-dihydro-LTB4 + NADP+  (mitochondria)
   Genes: DHRS4 or CBR1 or CBR3
   Evidence: PMID 9862787, 8244977
   MetaNetX MNXR103901 Closed in the default model.

42. MAR01281, EC 1.1.1.184
   10,11-dihydro-12-epi-LTB4 + NADP+ ⇌ 10,11-dihydro-12-oxo-LTB4 + H+ + NADPH  (mitochondria)
   Genes: DHRS4 or CBR1 or CBR3

43. MAR01102, EC 1.1.1.184
   leukotriene B4 + NADP+ → 12-keto-LTB4 + H+ + NADPH  (mitochondria)
   Genes: DHRS4 or CBR1 or CBR3
   Evidence: PMID 7929234, 1326548
   KEGG R03864; MetaNetX MNXR103916, MNXR108485

44. MAR01103, EC 1.1.1.184
   leukotriene B4 + NAD+ → 12-keto-LTB4 + H+ + NADH  (endoplasmic reticulum)
   Genes: DHRS4 or CBR1 or CBR3
   Evidence: PMID 9862787, 11368003, 9799565
   KEGG R03863; MetaNetX MNXR103764, MNXR108484

45. MAR01108, EC 1.14.13.30
   12-keto-LTB4 + H+ + NADPH + O2 → 12-oxo-20-hydroxy-LTB4 + H2O + NADP+  (endoplasmic reticulum)
   Genes: CYP4F11 or CYP4F22 or CYP4F2 or CYP4F8 or CYP4F3
   Evidence: PMID 9799565, 9862787, 11368003
   MetaNetX MNXR103772

46. MAR01110, EC 1.14.13.30
   12-oxo-20-hydroxy-LTB4 + H+ + NADPH + O2 → 12-oxo-20-dihydroxy-LTB4 + H2O + NADP+  (endoplasmic reticulum)
   Genes: CYP4F11 or CYP4F22 or CYP4F2 or CYP4F8 or CYP4F3
   Evidence: PMID 9799565, 9862787, 11368003
   MetaNetX MNXR103773

47. MAR01112, EC 1.14.13.30
   12-oxo-20-dihydroxy-LTB4 + H+ + NADPH + O2 → 12-oxo-20-trihydroxy-LTB4 + H2O + NADP+  (endoplasmic reticulum)
   Genes: CYP4F11 or CYP4F22 or CYP4F2 or CYP4F8 or CYP4F3
   Evidence: PMID 9799565, 9862787, 11368003
   MetaNetX MNXR103774

48. MAR01115
   12-oxo-20-carboxy-LTB4 + H+ + H2O ⇌ 12-oxo-20-trihydroxy-LTB4  (endoplasmic reticulum)
   Evidence: PMID 9799565, 9862787, 11368003

49. MAR01121, EC 2.5.1.18
   12-keto-LTB4 + GSH ⇌ 12-oxo-c-LTB3  (endoplasmic reticulum)
   Genes: MGST1 or GSTO2 or GSTP1 or MGST2 or GSTT2 or GSTZ1 or GSTT2B or GSTM1 or GSTM5 or GSTM3 or MGST3 or PTGES or GSTO1 or HPGDS or GSTM4 or GSTA4 or GSTA3 or GSTA5 or GSTK1 or GSTM2 or GSTA1 or GSTA2
   Evidence: PMID 8244977
   MetaNetX MNXR103551

50. MAR01105, EC 1.1.1.184
   leukotriene B4 + NADP+ → 12-keto-LTB4 + H+ + NADPH  (peroxisome)
   Genes: DHRS4 or CBR1 or CBR3
   Evidence: PMID 7929234, 1326548
   KEGG R03864; MetaNetX MNXR103916, MNXR108485

51. MAR01122, EC 2.5.1.18
   12-keto-LTB4 + GSH ⇌ 12-oxo-c-LTB3  (peroxisome)
   Genes: MGST1 or GSTO2 or GSTP1 or MGST2 or GSTT2 or GSTZ1 or GSTT2B or GSTM1 or GSTM5 or GSTM3 or MGST3 or PTGES or GSTO1 or HPGDS or GSTM4 or GSTA4 or GSTA3 or GSTA5 or GSTK1 or GSTM2 or GSTA1 or GSTA2
   Evidence: PMID 8244977
   MetaNetX MNXR103551

52. MAR01125, EC 1.1.1.184
   10,11-dihydro-12R-hydroxy-LTC4 + NADP+ ⇌ 12-oxo-c-LTB3 + H+ + NADPH  (peroxisome)
   Genes: DHRS4 or CBR1 or CBR3
   Evidence: PMID 8244977
   MetaNetX MNXR103552

53. MAR01230, EC 1.3.1.-
   12-keto-LTB4 + H+ + NADH → 10,11-dihydro-12-oxo-LTB4 + NAD+  (peroxisome)
   Genes: PTGR1 or HSD17B12 or TECRL
   Evidence: PMID 9862787, 8244977
   MetaNetX MNXR103898

54. MAR01233, EC 1.1.1.184
   10,11-dihydro-12-oxo-LTB4 + H+ + NADPH → 10,11-dihydro-LTB4 + NADP+  (peroxisome)
   Genes: DHRS4 or CBR1 or CBR3
   Evidence: PMID 9862787, 8244977
   MetaNetX MNXR103901

55. MAR01266, EC 6.2.1.3
   10,11-dihydro-LTB4-CoA + AMP + PPi ⇌ 10,11-dihydro-LTB4 + ATP + CoA  (peroxisome)
   Genes: ACSL4 or ACSBG1 or ACSL3 or ACSBG2 or SLC27A2 or ACSL1 or ACSL6 or ACSL5 or MEIKIN
   Evidence: PMID 9784915
   MetaNetX MNXR103911

56. MAR01282, EC 1.1.1.184
   10,11-dihydro-12-epi-LTB4 + NADP+ ⇌ 10,11-dihydro-12-oxo-LTB4 + H+ + NADPH  (peroxisome)
   Genes: DHRS4 or CBR1 or CBR3

57. MAR01106, EC 1.1.1.184
   leukotriene B4 + NAD+ → 12-keto-LTB4 + H+ + NADH  (peroxisome)
   Genes: DHRS4 or CBR1 or CBR3
   Evidence: PMID 9862787, 11368003, 9799565
   KEGG R03863; MetaNetX MNXR103764, MNXR108484 Closed in the default model.

58. MAR01116, EC 1.1.1.184
   12-oxo-10,11-dihydro-20-COOH-LTB4 + NADP+ ⇌ 12-oxo-20-carboxy-LTB4 + H+ + NADPH  (cytosol)
   Genes: DHRS4 or CBR1 or CBR3
   Evidence: PMID 8244977, 9862787
   MetaNetX MNXR103986

59. MAR01117, EC 1.1.1.184
   12-oxo-10,11-dihydro-20-COOH-LTB4 + NADP+ ⇌ 12-oxo-20-carboxy-LTB4 + H+ + NADPH  (endoplasmic reticulum)
   Genes: DHRS4 or CBR1 or CBR3
   Evidence: PMID 8244977, 9862787
   MetaNetX MNXR103986

60. MAR01127, EC 1.14.13.30
   H+ + leukotriene B4 + NADPH + O2 → 20-OH-LTB4 + H2O + NADP+  (mitochondria)
   Genes: CYP4F11 or CYP4F22 or CYP4F2 or CYP4F8 or CYP4F3
   KEGG R03866; MetaNetX MNXR108486 Closed in the default model.

61. MAR01130, EC 1.1.1.1
   20-OH-LTB4 + NAD+ → 20-oxo-LTB4 + H+ + NADH  (mitochondria)
   Genes: ADHFE1 or ADH6 or ADH1A or ADH7 or ADH1B or ADH5 or ADH4 or ADH1C
   Evidence: PMID 9862787, 11368003, 9799565
   MetaNetX MNXR103765 Closed in the default model.

62. MAR01128, EC 1.14.13.30
   H+ + leukotriene B4 + NADPH + O2 → 20-OH-LTB4 + H2O + NADP+  (endoplasmic reticulum)
   Genes: CYP4F11 or CYP4F22 or CYP4F2 or CYP4F8 or CYP4F3
   KEGG R03866; MetaNetX MNXR108486 Closed in the default model.

63. MAR01131, EC 1.1.1.1
   20-OH-LTB4 + NAD+ → 20-oxo-LTB4 + H+ + NADH  (endoplasmic reticulum)
   Genes: ADHFE1 or ADH6 or ADH1A or ADH7 or ADH1B or ADH5 or ADH4 or ADH1C
   Evidence: PMID 9862787, 11368003, 9799565
   MetaNetX MNXR103765 Closed in the default model.

64. MAR01138, EC 1.14.13.30
   20-OH-LTB4 + H+ + NADPH + O2 → 20-dihydroxy-LTB4 + H2O + NADP+  (endoplasmic reticulum)
   Genes: CYP4F11 or CYP4F22 or CYP4F2 or CYP4F8 or CYP4F3
   Evidence: PMID 9799565, 9862787, 11368003
   KEGG R03866; MetaNetX MNXR103768 Closed in the default model.

65. MAR01136
   20-dihydroxy-LTB4 → 20-oxo-LTB4 + H2O  (endoplasmic reticulum)
   Evidence: PMID 9799565, 9862787, 11368003
   MetaNetX MNXR103771 Closed in the default model.

66. MAR01140, EC 1.14.13.30
   20-dihydroxy-LTB4 + H+ + NADPH + O2 → 20-trihydroxy-LTB4 + H2O + NADP+  (endoplasmic reticulum)
   Genes: CYP4F11 or CYP4F22 or CYP4F2 or CYP4F8 or CYP4F3
   Evidence: PMID 9799565, 9862787, 11368003
   MetaNetX MNXR103769 Closed in the default model.

67. MAR01134, EC 1.2.1.3
   20-COOH-LTB4 + 2 H+ + NADH → 20-oxo-LTB4 + H2O + NAD+  (endoplasmic reticulum)
   Genes: ALDH3A2 or ALDH2 or ALDH1B1 or ALDH9A1 or ALDH7A1
   Evidence: PMID 9799565, 9862787, 11368003
   MetaNetX MNXR103766 Closed in the default model.

68. MAR01142
   20-COOH-LTB4 + H+ + H2O → 20-trihydroxy-LTB4  (endoplasmic reticulum)
   Evidence: PMID 9799565, 9862787, 11368003
   MetaNetX MNXR103770 Closed in the default model.

69. MAR01146, EC 1.1.1.184
   5-oxo-6-trans-LTB4 + H+ + NADPH ⇌ 6-trans-LTB4 + NADP+  (cytosol)
   Genes: DHRS4 or CBR1 or CBR3
   Evidence: PMID 9694844
   MetaNetX MNXR103868

70. MAR01147, EC 1.1.1.184
   5-oxo-6-trans-LTB4 + H+ + NADPH ⇌ 6-trans-LTB4 + NADP+  (mitochondria)
   Genes: DHRS4 or CBR1 or CBR3
   Evidence: PMID 9694844
   MetaNetX MNXR103869

71. MAR01148, EC 1.1.1.184
   5-oxo-6-trans-LTB4 + H+ + NADPH ⇌ 6-trans-LTB4 + NADP+  (peroxisome)
   Genes: DHRS4 or CBR1 or CBR3
   Evidence: PMID 9694844
   MetaNetX MNXR103869

72. MAR01149
   5-oxo-6-trans-LTB4 + H+ + NADPH ⇌ 6,7-dihydro-5-oxo-LTB4 + NADP+  (cytosol)
   Genes: CYP3A43 or CYP2D6 or CYP3A5 or CYP2C18 or CYP2E1 or CYP2J2 or CYP19A1 or CYP1B1 or CYP2C9 or CYP2C8 or CYP1A1 or CYP1A2 or CYP4B1 or CYP2U1 or CYP3A4 or CYP3A7 or CYP2S1 or CYP4F11 or CYP4Z1 or CYP4F12 or CYP4X1 or CYP4F8 or CYP2B6 or CYP2F1 or CYP2A13 or CYP2A7 or CYP2A6 or CYP3A7-CYP3A51P
   MetaNetX MNXR103870

73. MAR01153, EC 1.14.14.1
   6,7-dihydro-5-oxo-LTB4 + H+ + NADPH ⇌ 6,7-dihydro-LTB4 + NADP+  (cytosol)
   Genes: CYP3A43 or CYP2D6 or CYP3A5 or CYP2C18 or CYP2E1 or CYP2J2 or CYP19A1 or CYP1B1 or CYP2C9 or CYP2C8 or CYP1A1 or CYP1A2 or CYP4B1 or CYP2U1 or CYP3A4 or CYP3A7 or CYP2C19 or CYP2S1 or CYP4F11 or CYP4Z1 or CYP4F12 or CYP4X1 or CYP4F8 or CYP2B6 or CYP2F1 or CYP2A13 or CYP2A7 or CYP2A6 or CYP3A7-CYP3A51P
   Evidence: PMID 9694844
   MetaNetX MNXR103871

74. MAR01157, EC 6.2.1.3
   5-oxo-12(R)-hydroxy-eicosa-(8E,10E,14Z)-trienoyl-CoA + AMP + PPi ⇌ 6,7-dihydro-5-oxo-LTB4 + ATP + CoA  (cytosol)
   Genes: ACSL4 or ACSBG1 or ACSL3 or ACSBG2 or SLC27A2 or ACSL1 or ACSL6 or ACSL5 or MEIKIN
   Evidence: PMID 9784915
   MetaNetX MNXR103873

75. MAR01150
   5-oxo-6-trans-LTB4 + H+ + NADPH ⇌ 6,7-dihydro-5-oxo-LTB4 + NADP+  (mitochondria)
   Genes: CYP3A43 or CYP2D6 or CYP3A5 or CYP2C18 or CYP2E1 or CYP2J2 or CYP19A1 or CYP1B1 or CYP2C9 or CYP2C8 or CYP1A1 or CYP1A2 or CYP4B1 or CYP2U1 or CYP3A4 or CYP3A7 or CYP2S1 or CYP4F11 or CYP4Z1 or CYP4F12 or CYP4X1 or CYP4F8 or CYP2B6 or CYP2F1 or CYP2A13 or CYP2A7 or CYP2A6 or CYP3A7-CYP3A51P
   MetaNetX MNXR103870

76. MAR01154, EC 1.14.14.1
   6,7-dihydro-5-oxo-LTB4 + H+ + NADPH ⇌ 6,7-dihydro-LTB4 + NADP+  (mitochondria)
   Genes: CYP3A43 or CYP2D6 or CYP3A5 or CYP2C18 or CYP2E1 or CYP2J2 or CYP19A1 or CYP1B1 or CYP2C9 or CYP2C8 or CYP1A1 or CYP1A2 or CYP4B1 or CYP2U1 or CYP3A4 or CYP3A7 or CYP2C19 or CYP2S1 or CYP4F11 or CYP4Z1 or CYP4F12 or CYP4X1 or CYP4F8 or CYP2B6 or CYP2F1 or CYP2A13 or CYP2A7 or CYP2A6 or CYP3A7-CYP3A51P
   Evidence: PMID 9694844

77. MAR01158, EC 6.2.1.3
   5-oxo-12(R)-hydroxy-eicosa-(8E,10E,14Z)-trienoyl-CoA + AMP + PPi ⇌ 6,7-dihydro-5-oxo-LTB4 + ATP + CoA  (mitochondria)
   Genes: ACSL4 or ACSBG1 or ACSL3 or ACSBG2 or SLC27A2 or ACSL1 or ACSL6 or ACSL5 or MEIKIN
   Evidence: PMID 9784915
   MetaNetX MNXR103874

78. MAR01151
   5-oxo-6-trans-LTB4 + H+ + NADPH ⇌ 6,7-dihydro-5-oxo-LTB4 + NADP+  (endoplasmic reticulum)
   Genes: CYP3A43 or CYP2D6 or CYP3A5 or CYP2C18 or CYP2E1 or CYP2J2 or CYP19A1 or CYP1B1 or CYP2C9 or CYP2C8 or CYP1A1 or CYP1A2 or CYP4B1 or CYP2U1 or CYP3A4 or CYP3A7 or CYP2S1 or CYP4F11 or CYP4Z1 or CYP4F12 or CYP4X1 or CYP4F8 or CYP2B6 or CYP2F1 or CYP2A13 or CYP2A7 or CYP2A6 or CYP3A7-CYP3A51P
   MetaNetX MNXR103870

79. MAR01155, EC 1.14.14.1
   6,7-dihydro-5-oxo-LTB4 + H+ + NADPH ⇌ 6,7-dihydro-LTB4 + NADP+  (endoplasmic reticulum)
   Genes: CYP3A43 or CYP2D6 or CYP3A5 or CYP2C18 or CYP2E1 or CYP2J2 or CYP19A1 or CYP1B1 or CYP2C9 or CYP2C8 or CYP1A1 or CYP1A2 or CYP4B1 or CYP2U1 or CYP3A4 or CYP3A7 or CYP2C19 or CYP2S1 or CYP4F11 or CYP4Z1 or CYP4F12 or CYP4X1 or CYP4F8 or CYP2B6 or CYP2F1 or CYP2A13 or CYP2A7 or CYP2A6 or CYP3A7-CYP3A51P
   Evidence: PMID 9694844
   MetaNetX MNXR103871

80. MAR01152
   5-oxo-6-trans-LTB4 + H+ + NADPH ⇌ 6,7-dihydro-5-oxo-LTB4 + NADP+  (peroxisome)
   Genes: CYP3A43 or CYP2D6 or CYP3A5 or CYP2C18 or CYP2E1 or CYP2J2 or CYP19A1 or CYP1B1 or CYP2C9 or CYP2C8 or CYP1A1 or CYP1A2 or CYP4B1 or CYP2U1 or CYP3A4 or CYP3A7 or CYP2S1 or CYP4F11 or CYP4Z1 or CYP4F12 or CYP4X1 or CYP4F8 or CYP2B6 or CYP2F1 or CYP2A13 or CYP2A7 or CYP2A6 or CYP3A7-CYP3A51P
   MetaNetX MNXR103870

81. MAR01156, EC 1.14.14.1
   6,7-dihydro-5-oxo-LTB4 + H+ + NADPH ⇌ 6,7-dihydro-LTB4 + NADP+  (peroxisome)
   Genes: CYP3A43 or CYP2D6 or CYP3A5 or CYP2C18 or CYP2E1 or CYP2J2 or CYP19A1 or CYP1B1 or CYP2C9 or CYP2C8 or CYP1A1 or CYP1A2 or CYP4B1 or CYP2U1 or CYP3A4 or CYP3A7 or CYP2C19 or CYP2S1 or CYP4F11 or CYP4Z1 or CYP4F12 or CYP4X1 or CYP4F8 or CYP2B6 or CYP2F1 or CYP2A13 or CYP2A7 or CYP2A6 or CYP3A7-CYP3A51P
   Evidence: PMID 9694844

82. MAR01160, EC 6.2.1.3
   5-oxo-12(R)-hydroxy-eicosa-(8E,10E,14Z)-trienoyl-CoA + AMP + PPi ⇌ 6,7-dihydro-5-oxo-LTB4 + ATP + CoA  (peroxisome)
   Genes: ACSL4 or ACSBG1 or ACSL3 or ACSBG2 or SLC27A2 or ACSL1 or ACSL6 or ACSL5 or MEIKIN
   Evidence: PMID 9784915
   MetaNetX MNXR103874